Methane metabolism in Propionibacterium acidipropionici (strain ATCC 4875 / DSM 20272 / JCM 6432 / NBRC 12425 / NCIMB 8070)
Subsystem of Path2Models BMID000000142179, a genome-scale metabolic model of Propionibacterium acidipropionici (strain ATCC 4875 / DSM 20272 / JCM 6432 / NBRC 12425 / NCIMB 8070). It holds 19 reactions and 36 genes.
The model assigns no subsystems; reactions are grouped by the KEGG pathway of their KEGG reaction, so a group may be only a fragment of its pathway. Arrows are two-way because the pipeline did not curate directions.

reaction | equation | compartment | EC | gene rule | PMID
MNXR2184_i: D-fructose-1,6-bisphosphate D-glyceraldehyde-3-phosphate-lyase (glycerone-phosphate-forming) | D-fructofuranose 1,6-bisphosphate(4-) <-> D-glyceraldehyde 3-phosphate + glycerone phosphate | intracellular | 4.1.2.13 | PACID_07280 or PACID_07960 or PACID_08260 | -
MNXR1537_i: ATP:glycerone phosphotransferase | H(+) + ADP + glycerone phosphate <-> ATP + glycerone | intracellular | 2.7.1.29 | PACID_11400 or PACID_26550 or PACID_26560 | -
MNXR39694_i: ATP:D-fructose-6-phosphate 1-phosphotransferase | H(+) + D-fructofuranose 1,6-bisphosphate(4-) + ADP <-> ATP + beta-D-fructofuranose 6-phosphate(2-) | intracellular | 2.7.1.11 | PACID_02270 or PACID_04780 or PACID_33140 | -
MNXR39683_i: D-Fructose-1,6-bisphosphate 1-phosphohydrolase | H2O + D-fructofuranose 1,6-bisphosphate(4-) <-> beta-D-fructofuranose 6-phosphate(2-) + phosphate | intracellular | 3.1.3.11 | PACID_02270 or PACID_04780 or PACID_33140 | -
MNXR453_i: Acetate:CoA ligase (AMP-forming) | diphosphate(3-) + AMP + acetyl-CoA(4-) <-> CoA + acetate + ATP | intracellular | 6.2.1.1 | PACID_13940 | -
MNXR3464_i: (S)-malate:NAD+ oxidoreductase | H(+) + NADH(2-) + oxaloacetate <-> NAD(+) + (S)-malate | intracellular | 1.1.1.299, 1.1.1.37, 1.1.1.38 | PACID_24560 | -
MNXR4184_i: 3-Phospho-D-glycerate:NAD+ 2-oxidoreductase | H(+) + NADH(2-) + 3-phospho-hydroxypyruvate <-> 3-phospho-D-glycerate + NAD(+) | intracellular | 1.1.1.95 | PACID_08240 or PACID_19890 or PACID_31600 | -
MNXR4195_i: 2-Phospho-D-glycerate 2,3-phosphomutase | 3-phospho-D-glycerate <-> 2-phospho-D-glycerate | intracellular | 5.4.2.1, 5.4.2.4 | PACID_08040 or PACID_08740 or PACID_10950 or PACID_13140 or PACID_13400 | -
MNXR1898_i: 2-phospho-D-glycerate hydro-lyase (phosphoenolpyruvate-forming) | H2O + phosphoenolpyruvate <-> 2-phospho-D-glycerate | intracellular | 4.2.1.11 | PACID_01050 or PACID_10000 | -
MNXR640_i: methanol:NAD+ oxidoreductase | H(+) + NADH(2-) + formaldehyde <-> methanol + NAD(+) | intracellular | 1.1.1.244 | PACID_29570 or PACID_29720 | -
MNXR10335_i: Methanol:oxygen oxidereductase | hydrogen peroxide + formaldehyde <-> methanol + dioxygen | intracellular | 1.1.3.13 | PACID_29570 or PACID_29720 | -
MNXR14745_i: methanol:ferricytochrome-c oxidoreductase | 2 H(+) + 2 ferrocytochrome c + formaldehyde <-> methanol + 2 ferricytochrome c | intracellular | 1.1.2.7 | PACID_29570 or PACID_29720 | -
MNXR32268_i: 3-Phosphoserine:2-oxoglutarate aminotransferase | 2-oxoglutarate + O-phospho-L-serine <-> 3-phospho-hydroxypyruvate + L-glutamate | intracellular | 2.6.1.52 | PACID_09240 | -
MNXR4486_i: O-phospho-L-serine phosphohydrolase | H2O + O-phospho-L-serine <-> L-serine + phosphate | intracellular | 3.1.3.2, 3.1.3.26, 3.1.3.3, 3.1.3.8 | PACID_06970 | -
MNXR2619_i: 5,10-Methylenetetrahydrofolate:glycine hydroxymethyltransferase | (6R)-5,10-methylenetetrahydrofolate + H2O + glycine <-> L-serine + (6S)-5,6,7,8-tetrahydrofolate | intracellular | 2.1.2.1 | PACID_08340 or PACID_12710 | -
MNXR18595_i: 5,10-methylenetetrahydromethanopterin:glycine hydroxymethyltransferase | H2O + glycine + 5,10-methylenetetrahydromethanopterin(3-) <-> L-serine + 5,6,7,8-tetrahydromethanopterin(3-) | intracellular | 2.1.2.-, 2.1.2.1 | PACID_08340 | -
MNXR5465_i: L-Serine:glyoxylate aminotransferase | L-serine + glyoxylate <-> glycine + 3-hydroxypyruvate | intracellular | 2.6.1.45 | PACID_08340 | -
MNXR56605_i: pyruvate:ferredoxin 2-oxidoreductase (CoA-acetylating) | H(+) + CO(2) + reduced ferredoxin + acetyl-CoA(4-) <-> CoA + oxidized ferredoxin + pyruvate | intracellular | 1.2.7.-, 1.2.7.1 | PACID_15020 or PACID_16890 or PACID_24290 or PACID_31100 or PACID_31110 or PACID_31120 or PACID_05170 | -
MNXR4414_i: ATP:pyruvate,water phosphotransferase | H2O + pyruvate + ATP <-> 2 H(+) + AMP + phosphoenolpyruvate + phosphate | intracellular | 2.7.9.2 | PACID_26780 or PACID_12960 | -

Genes: PACID_07280, PACID_07960, PACID_08260, PACID_01050, PACID_10000, PACID_08040, PACID_08740, PACID_10950, PACID_13140, PACID_13400, PACID_02270, PACID_04780, PACID_33140, PACID_13940, PACID_24560, PACID_08240, PACID_19890, PACID_31600, PACID_09240, PACID_06970, PACID_08340, PACID_12710, PACID_11400, PACID_26550, PACID_26560, PACID_26780, PACID_12960, PACID_29570, PACID_29720, PACID_15020, PACID_16890, PACID_24290, PACID_31100, PACID_31110, PACID_31120, PACID_05170